C_symbiosum (DriesClose/Validation-PaRMMoSaHN): pyrimidine deoxyribonucleotides de novo biosynthesis III
Organism: an organism or community that the file does not name
35 reactions and 30 genes.

- H2O + ATP -> Phosphate + H+ + ADP in the cytosol. ATP phosphohydrolase (protein-secreting) (EC 7.1.2.2, 3.6.3.14), encoded by ((NOEMGP_14050 or NOEMGP_15090 or NOEMGP_17250) and (NOEMGP_17260 or NOEMGP_20690)) or NOEMGP_01070 or NOEMGP_04940 or NOEMGP_04945 or NOEMGP_05380 or NOEMGP_05385 or NOEMGP_06545 or NOEMGP_06730 or NOEMGP_08180 or NOEMGP_08330 or NOEMGP_09360 or NOEMGP_10235 or NOEMGP_11390 or NOEMGP_11760 or NOEMGP_11965 or NOEMGP_14830 or NOEMGP_15755 or NOEMGP_16685 or NOEMGP_17965 or NOEMGP_21585.
- H2O + NAD -> 2 H+ + AMP + Nicotinamide ribonucleotide in the cytosol. NAD+ phosphohydrolase (EC 3.6.1.23, 3.6.1.9, 3.6.1.19), encoded by NOEMGP_05320 or NOEMGP_09805.
- ATP + 2'-Deoxy-5-hydroxymethylcytidine-5'-diphosphate <-> ADP + 2'-Deoxy-5-hydroxymethylcytidine-5'-triphosphate in the cytosol. ATP:2'-deoxy-5-hydroxymethylcytidine-5'-diphosphate phosphotransferase (EC 2.7.4.6), encoded by NOEMGP_16245.
- ATP + UDP <-> ADP + UTP in the cytosol. ATP:UDP phosphotransferase (EC 2.7.4.6), encoded by NOEMGP_16245.
- H2O + UTP -> PPi + 2 H+ + UMP in the cytosol. Uridine triphosphate pyrophosphohydrolase (EC 3.6.1.23, 3.6.1.9, 3.6.1.19), encoded by NOEMGP_05320 or NOEMGP_09805.
- H2O + FAD -> 2 H+ + AMP + FMN in the cytosol. FAD nucleotidohydrolase (EC 3.6.1.23, 3.6.1.9, 3.6.1.19), encoded by NOEMGP_05320 or NOEMGP_09805.
- H2O + UDP-glucose -> 2 H+ + UMP + Glucose-1-phosphate in the cytosol. UDP-glucose glucophosphohydrolase (EC 3.6.1.23, 3.6.1.9, 3.6.1.19), encoded by NOEMGP_05320 or NOEMGP_09805.
- ATP + GDP <-> ADP + GTP in the cytosol. ATP:GDP phosphotransferase (EC 2.7.4.6), encoded by NOEMGP_16245.
- ATP + NDP <-> ADP + NTP in the cytosol. ATP:nucleoside-diphosphate phosphotransferase (EC 2.7.4.6), encoded by NOEMGP_16245.
- H2O + GTP -> PPi + 2 H+ + GMP in the cytosol. GTP diphosphohydrolase (diphosphate-forming) (EC 3.6.1.23, 3.6.1.9, 3.6.1.19), encoded by NOEMGP_05320 or NOEMGP_09805.
- H2O + 3-phosphoadenylylsulfate -> 2 H+ + Adenosine 3-5-bisphosphate + Sulfate in the cytosol. 3'-phosphoadenylyl-sulfate sulfohydrolase (EC 3.6.1.23, 3.6.1.9, 3.6.1.19), encoded by NOEMGP_05320 or NOEMGP_09805.
- ATP + CDP <-> ADP + CTP in the cytosol. ATP:CDP phosphotransferase (EC 2.7.4.6), encoded by NOEMGP_16245.
- ATP + IDP <-> ADP + ITP in the cytosol. ATP:IDP phosphotransferase (EC 2.7.4.6), encoded by NOEMGP_16245.
- H2O + ITP -> PPi + 2 H+ + IMP in the cytosol. Inosine 5'-triphosphate pyrophosphohydrolase (EC 3.6.1.23, 3.6.1.9, 3.6.1.19), encoded by NOEMGP_05320 or NOEMGP_09805.
- H+ + ATP + dTMP <-> ADP + dTDP in the cytosol. ATP:dTMP phosphotransferase (EC 2.7.4.13, 2.7.4.12), encoded by NOEMGP_02085.
- ATP + dTDP <-> ADP + TTP in the cytosol. ATP:dTDP phosphotransferase (EC 2.7.4.6), encoded by NOEMGP_16245.
- H2O + XTP -> PPi + 2 H+ + XMP in the cytosol. XTP pyrophosphohydrolase (EC 3.6.1.23, 3.6.1.9, 3.6.1.19), encoded by NOEMGP_05320 or NOEMGP_09805.
- H2O + Deamido-NAD -> 2 H+ + AMP + Nicotinate ribonucleotide in the cytosol. Deamino-NAD+ nucleotidohydrolase (EC 3.6.1.23, 3.6.1.9, 3.6.1.19), encoded by NOEMGP_05320 or NOEMGP_09805.
- H2O + Dephospho-CoA -> 2 H+ + AMP + Phosphopantetheine in the cytosol. Dephospho-CoA nucleotidohydrolase (EC 3.6.1.23, 3.6.1.9, 3.6.1.19), encoded by NOEMGP_05320 or NOEMGP_09805.
- ATP + dIDP <-> ADP + dITP in the cytosol. ATP:dIDP phosphotransferase (EC 2.7.4.6), encoded by NOEMGP_16245.
- H2O + dITP -> PPi + 2 H+ + dIMP in the cytosol. 2'-Deoxyinosine-5'-triphosphate pyrophosphohydrolase (EC 3.6.1.23, 3.6.1.9, 3.6.1.19), encoded by NOEMGP_05320 or NOEMGP_09805.
- H2O + Dinucleotide -> 2 Mononucleotide in the cytosol. Dinucleotide nucleotidohydrolase (EC 3.6.1.23, 3.6.1.9, 3.6.1.19), encoded by NOEMGP_05320 or NOEMGP_09805.
- H2O + 6-Thioinosine-5'-triphosphate -> PPi + H+ + 6-Thioinosine 5'-monophosphate in the cytosol. inosine triphosphate pyrophosphatase (EC 3.6.1.23, 3.6.1.9, 3.6.1.19), encoded by NOEMGP_05320 or NOEMGP_09805.
- ATP + dADP <-> ADP + dATP in the cytosol. ATP:dADP phosphotransferase (EC 2.7.4.6), encoded by NOEMGP_16245.
- H2O + dGTP -> PPi + 2 H+ + dGMP in the cytosol. 2'-Deoxyguanosine 5'-triphosphate diphosphohydrolase (EC 3.6.1.23, 3.6.1.9, 3.6.1.19), encoded by NOEMGP_05320 or NOEMGP_09805.
- ATP + dGDP <-> ADP + dGTP in the cytosol. ATP:dGDP phosphotransferase (EC 2.7.4.6), encoded by NOEMGP_16245.
- H+ + ATP + dUMP <-> ADP + dUDP in the cytosol. ATP:dUMP phosphotransferase (EC 2.7.4.12, 2.7.4.13, 2.7.4.9), no gene assigned.
- ATP + dUDP <-> ADP + dUTP in the cytosol. ATP:dUDP phosphotransferase (EC 2.7.4.6), encoded by NOEMGP_16245.
- H2O + dUTP -> PPi + 2 H+ + dUMP in the cytosol. dUTP nucleotidohydrolase (EC 3.6.1.23, 3.6.1.9, 3.6.1.19), encoded by NOEMGP_05320 or NOEMGP_09805.
- ATP + dCDP <-> ADP + dCTP in the cytosol. ATP:dCDP phosphotransferase (EC 2.7.4.6), encoded by NOEMGP_16245.
- ADP + trdrd -> H2O + dADP + trdox in the cytosol. 2'-Deoxyadenosine 5'-diphosphate:oxidized-thioredoxin 2'-oxidoreductase (EC 1.17.4.1), encoded by NOEMGP_02155 and NOEMGP_02160.
- H2O + trdox + 2'-Deoxyribonucleoside diphosphate <-> trdrd + Ribonucleoside diphosphate in the cytosol. 2'-Deoxyribonucleoside diphosphate:oxidized-thioredoxin 2'-oxidoreductase (EC 1.17.4.1), encoded by NOEMGP_02155 and NOEMGP_02160.
- GDP + trdrd -> H2O + dGDP + trdox in the cytosol. 2'-Deoxyguanosine 5'-diphosphate:oxidized-thioredoxin 2'-oxidoreductase (EC 1.17.4.1), encoded by NOEMGP_02155 and NOEMGP_02160.
- UDP + trdrd -> H2O + dUDP + trdox in the cytosol. 2'-Deoxyuridine 5'-diphosphate:oxidized-thioredoxin 2'-oxidoreductase (EC 1.17.4.1), encoded by NOEMGP_02155 and NOEMGP_02160.
- CDP + trdrd -> H2O + dCDP + trdox in the cytosol. 2'-Deoxycytidine diphosphate:oxidized-thioredoxin 2'-oxidoreductase (EC 1.17.4.1), encoded by NOEMGP_02155 and NOEMGP_02160.